One subsystem of AGORA2 Streptococcus pneumoniae 2070035, a genome-scale metabolic model of Streptococcus pneumoniae 2070035, version 2.01: 7 reactions and 6 genes.

reaction | equation | compartment | EC | gene rule | PMID
DCMP Deaminase | dCMP + H2O + H+ <=> dUMP + Ammonium | cytosol | 3.5.4.12 | AMCSP03_RS06610 | -
Deoxycytidine Deaminase | Deoxycytidine + H2O + H+ => Deoxyuridine + Ammonium | cytosol | 3.5.4.5 | AMCSP03_RS07050 | -
NAD dependent dihydoorotic acid dehydrogenase | (S)-dihydroorotate + NAD+ => H+ + NADH + Orotate | cytosol | - | 914131.3.1098_10.peg | -
DUTP Diphosphatase | dUTP + H2O => dUMP + H+ + Diphosphate | cytosol | 3.6.1.-, 3.6.1.23, 3.6.1.9 | AMCSP03_RS03465 | -
Cytidine Deaminase | Cytidine + H2O + H+ => Ammonium + Uridine | cytosol | 3.5.4.5 | AMCSP03_RS07050 | -
Pyrimidine-Nucleoside Phosphorylase (Uracil) | phosphate + Uridine <=> alpha-D-Ribose 1-phosphate + uracil | cytosol | 2.4.2.2, 2.4.2.3 | AMCSP03_RS07040 or AMCSP03_RS0102240 | -
pyrimidine nucleoside phosphorylase cytosine | cytosine + alpha-D-Ribose 1-phosphate <=> Cytidine + phosphate | cytosol | 2.4.2.2 | AMCSP03_RS07040 | -

Subsystem: Pyrimidine catabolism